Cardiolipin Biosynthesis CL(16:1(9Z)/16:1(9Z)/18:4(6Z,9Z,12Z,15Z)/20:5(5Z,8Z,11Z,14Z,17Z)) (SMP0284115)

Organism: Mus musculus
Category: Metabolite Pathway / Metabolic

Summary:
Cardiolipin (CL) is an important component of the inner mitochondrial membrane where it constitutes about 20% of the total lipid composition. It is essential for the optimal function of numerous enzymes that are involved in mitochondrial energy metabolism (Wikipedia). Cardiolipin biosynthesis occurs mainly in the mitochondria, but there also exists an alternative synthesis route for CDP-diacylglycerol that takes place in the endoplasmic reticulum. This second route may supplement this pathway. All membrane-localized enzymes are coloured dark green in the image. First, dihydroxyacetone phosphate (or glycerone phosphate) from glycolysis is used by the cytosolic enzyme glycerol-3-phosphate dehydrogenase [NAD(+)] to synthesize sn-glycerol 3-phosphate. Second, the mitochondrial outer membrane enzyme glycerol-3-phosphate acyltransferase esterifies an acyl-group to the sn-1 position of sn-glycerol 3-phosphate to form 1-acyl-sn-glycerol 3-phosphate (lysophosphatidic acid or LPA). Third, the enzyme 1-acyl-sn-glycerol-3-phosphate acyltransferase converts LPA into phosphatidic acid (PA or 1,2-diacyl-sn-glycerol 3-phosphate) by esterifying an acyl-group to the sn-2 position of the glycerol backbone. PA is then transferred to the inner mitochondrial membrane to continue cardiolipin synthesis. Fourth, magnesium-dependent phosphatidate cytidylyltransferase catalyzes the conversion of PA into CDP-diacylglycerol. Fifth, CDP-diacylglycerol--glycerol-3-phosphate 3-phosphatidyltransferase synthesizes phosphatidylglycerophosphate (PGP). Sixth, phosphatidylglycerophosphatase and protein-tyrosine phosphatase dephosphorylates PGP to form phosphatidylglycerol (PG). Last, cardiolipin synthase catalyzes the synthesis of cardiolipin by transferring a phosphatidyl group from a second CDP-diacylglycerol to PG. It requires a divalent metal cation cofactor.

Reactions among these elements:
1. Dihydroxyacetone phosphate + NADH => Glycerol 3-phosphate + NAD; enzyme: Glycerol-3-phosphate dehydrogenase [NAD(+)], cytoplasmic (Gpd1)
2. Palmitoleyl-CoA + Glycerol 3-phosphate => Coenzyme A + LysoPA(16:1(9Z)/0:0); enzyme: Glycerol-3-phosphate acyltransferase (Gpam), glycerol-3-phosphate acyltransferase
3. LysoPA(16:1(9Z)/0:0) + Palmitoleyl-CoA => PA(16:1(9Z)/16:1(9Z)) + Coenzyme A; enzyme: 1-Acyl-sn-glycerol-3-phosphate acyltransferase epsilon (Agpat5)
4. Cytidine triphosphate + PA(16:1(9Z)/16:1(9Z)) => Pyrophosphate + CDP-DG(16:1(9Z)/16:1(9Z)); enzyme: Phosphatidate cytidylyltransferase 2 (Cds2)
5. CDP-DG(16:1(9Z)/16:1(9Z)) + Glycerol 3-phosphate => PGP(16:1(9Z)/16:1(9Z)) + Cytidine monophosphate; enzyme: CDP-diacylglycerol--glycerol-3-phosphate 3-phosphatidyltransferase, mitochondrial (Pgs1)

Proteins:
Glycerol-3-phosphate dehydrogenase [NAD(+)], cytoplasmic (Gpd1, P13707); Glycerol-3-phosphate dehydrogenase [NAD(+)], cytoplasmic (Gpd1, Q5DTS5); 1-Acyl-sn-glycerol-3-phosphate acyltransferase epsilon (Agpat5, Q9D1E8); 1-acyl-sn-glycerol-3-phosphate acyltransferase epsilon (Agpat5, Q8CGN6); Phosphatidate cytidylyltransferase 2 (Cds2, Q99L43); Phosphatidate cytidylyltransferase 2 (Cds2, Q6NSU1); CDP-diacylglycerol--glycerol-3-phosphate 3-phosphatidyltransferase, mitochondrial (Pgs1, Q8BHF7); CDP-diacylglycerol--glycerol-3-phosphate 3-phosphatidyltransferase, mitochondrial (Pgs1, Q8R4R7); Phosphatidylglycerophosphatase and protein-tyrosine phosphatase 1 (Ptpmt1, Q66GT5); Phosphatidylglycerophosphatase and protein-tyrosine phosphatase 1 (Ptpmt1, Q9D622); Glycerol-3-phosphate acyltransferase; Cardiolipin synthase

Genes in the diagram:
Gpam, Crls1

Metabolites:
CDP-DG(16:1(9Z)/16:1(9Z)); Coenzyme A; Cytidine monophosphate; Cytidine triphosphate; Dihydroxyacetone phosphate; Glycerol 3-phosphate; Hydrogen Ion; LysoPA(16:1(9Z)/0:0); NAD; NADH; PA(16:1(9Z)/16:1(9Z)); Palmitoleyl-CoA; PG(16:0/16:0); PGP(16:1(9Z)/16:1(9Z)); Phosphate; Pyrophosphate; Water

References:
PMID 3027100, PMID 3755721, PMID 3015943, PMID 1721057, PMID 16682971, PMID 16141072